Valine, leucine, and isoleucine metabolism in Lachnoclostridium nov ERR171281
Subsystem of AGORA2 Lachnoclostridium nov ERR171281, a genome-scale metabolic model of Lachnoclostridium nov ERR171281, version 2.01. It holds 35 reactions and 26 genes.
Reactions are grouped by the subsystem they have in other AGORA2 strains.

- (R)-2,3-Dihydroxy-3-methylpentanoate + Nicotinamide adenine dinucleotide phosphate <-> (R)-3-Hydroxy-3-methyl-2-oxopentanoate + proton + Nicotinamide adenine dinucleotide phosphate - reduced in the cytoplasm. (R)-2,3-Dihydroxy-3-methylpentanoate:NADP+ oxidoreductase (EC 1.1.1.86), encoded by ERR171281.contigs.RAST.CDS.501.
- (S)-2-Aceto-2-hydroxybutanoate <-> (R)-3-Hydroxy-3-methyl-2-oxopentanoate in the cytoplasm. (S)-2-Aceto-2-hydroxybutanoate isomerase (EC 1.1.1.86, 5.4.99.3), encoded by ERR171281.contigs.RAST.CDS.501.
- 2-methylbutanoyl-CoA(4-) + dihydrolipoamide <-> S-(2-Methylbutanoyl)-dihydrolipoamide + Coenzyme A in the cytoplasm. (S)-2-methylbutanoyl-CoA:enzyme N6-(dihydrolipoyl)lysine S-(2-methylbutanoyl)transferase (EC 2.3.1.168), encoded by ERR171281.contigs.RAST.CDS.3581.
- dihydrolipoamide + Isovaleryl-CoA <-> S-(2-Methylbutanoyl)-dihydrolipoamide + Coenzyme A in the cytoplasm. 3-methylbutanoyl-CoA:enzyme N6-(dihydrolipoyl)lysine (EC 2.3.1.168), encoded by ERR171281.contigs.RAST.CDS.3581.
- 2-Methyl-1-hydroxybutyl-TPP + lipoamide <-> S-(2-Methylbutanoyl)-dihydrolipoamide + Thiamine diphosphate in the cytoplasm. LPAMMBT2 (EC 1.2.4.4), encoded by ERR171281.contigs.RAST.CDS.3579 and ERR171281.contigs.RAST.CDS.3580.
- 3-methyl-2-oxobutanoate + proton + Thiamine diphosphate -> 2-Methyl-1-hydroxypropyl-TPP + Carbon dioxide in the cytoplasm. Branched-chain alpha-keto acid dehydrogenase, E1 component, beta subunit (EC 1.2.4.4), encoded by ERR171281.contigs.RAST.CDS.3579 and ERR171281.contigs.RAST.CDS.3580.
- 2-Methyl-1-hydroxypropyl-TPP + lipoamide <-> S-(2-Methylpropanoyl)-dihydrolipoamide + Thiamine diphosphate in the cytoplasm. LPAMMPT (EC 1.2.4.4), encoded by ERR171281.contigs.RAST.CDS.3580 and ERR171281.contigs.RAST.CDS.3579.
- dihydrolipoamide + isobutyryl-CoA(4-) <-> S-(2-Methylpropanoyl)-dihydrolipoamide + Coenzyme A in the cytoplasm. 2-methylpropanoyl-coa[c]:enzyme N6-(dihydrolipoyl)lysine (EC 2.3.1.168), encoded by ERR171281.contigs.RAST.CDS.3581.
- 3-methyl-2-oxopentanoate + proton + Thiamine diphosphate -> 2-Methyl-1-hydroxybutyl-TPP + Carbon dioxide in the cytoplasm. 3 methyl 2 oxopentanoate decarboxylase (EC 1.2.4.4), encoded by ERR171281.contigs.RAST.CDS.3580 and ERR171281.contigs.RAST.CDS.3579.
- 4-methyl-2-oxopentanoate + proton + Thiamine diphosphate -> 3-Methyl-1-hydroxybutyl-TPP + Carbon dioxide in the cytoplasm. 4-methyl-2-oxopentanoate decarboxylase (EC 1.2.4.4), encoded by ERR171281.contigs.RAST.CDS.3579 and ERR171281.contigs.RAST.CDS.3580.
- 3-Methyl-1-hydroxybutyl-TPP + lipoamide <-> S-(3-Methylbutanoyl)-dihydrolipoamide + Thiamine diphosphate in the cytoplasm. LPAMMBT (EC 1.2.4.4), encoded by ERR171281.contigs.RAST.CDS.3579 and ERR171281.contigs.RAST.CDS.3580.
- 2-Oxobutanoate + Hydroxy ethyl Thiamin diphosphate <-> (S)-2-Aceto-2-hydroxybutanoate + Thiamine diphosphate in the cytoplasm. (S)-2-Aceto-2-hydroxybutanoate pyruvate-lyase (carboxylating) (EC 2.2.1.6), encoded by ERR171281.contigs.RAST.CDS.503 and ERR171281.contigs.RAST.CDS.502.
- proton + Pyruvate + Thiamine diphosphate -> Carbon dioxide + Hydroxy ethyl Thiamin diphosphate in the cytoplasm. pyruvatethiamin diphosphate acetaldehydetransferase (EC 2.2.1.6), encoded by ERR171281.contigs.RAST.CDS.4708 or (ERR171281.contigs.RAST.CDS.503 and ERR171281.contigs.RAST.CDS.502) or ERR171281.contigs.RAST.CDS.4641 or (ERR171281.contigs.RAST.CDS.4910 and ERR171281.contigs.RAST.CDS.4909).
- (S)-2-Acetolactate + Thiamine diphosphate <-> Hydroxy ethyl Thiamin diphosphate + Pyruvate in the cytoplasm. 2-Acetolactate pyruvate-lyase (carboxylating) (EC 2.2.1.6), encoded by (ERR171281.contigs.RAST.CDS.502 and ERR171281.contigs.RAST.CDS.503) or ERR171281.contigs.RAST.CDS.4641.
- S-Acetyldihydrolipoamide + Thiamine diphosphate -> Hydroxy ethyl Thiamin diphosphate + lipoamide in the cytoplasm. Lipoamide synthase (EC 1.2.4.1), encoded by ERR171281.contigs.RAST.CDS.4909 and ERR171281.contigs.RAST.CDS.4910.
- 2 2-methylbutanoyl-CoA(4-) + O2 -> 2 2-methylcrotonoyl-CoA(4-) + 2 Water in the cytoplasm. (S)-2-methylbutanoyl-CoA:oxygen 2,3-oxidoreductase (EC 1.3.8.1), encoded by ERR171281.contigs.RAST.CDS.4335 or ERR171281.contigs.RAST.CDS.605.
- 2 isobutyryl-CoA(4-) + O2 -> 2 2-Methylprop-2-enoyl-CoA + 2 Water in the cytoplasm. acyl-CoA dehydrogenase (Isobutiryl-CoA) (EC 1.3.8.1), encoded by ERR171281.contigs.RAST.CDS.4335 or ERR171281.contigs.RAST.CDS.605.
- (R)-2,3-Dihydroxy-3-methylbutanoate -> 3-methyl-2-oxobutanoate + Water in the cytoplasm. dihydroxy-acid dehydratase (2,3-dihydroxy-3-methylbutanoate) (EC 4.2.1.9), encoded by ERR171281.contigs.RAST.CDS.504.
- 3-Carboxy-3-hydroxy-4-methylpentanoate + Coenzyme A + proton <-> 3-methyl-2-oxobutanoate + Acetyl-CoA + Water in the cytoplasm. 3-methyl-2-oxobutanoate synthase (EC 2.3.3.13, 4.1.3.12), encoded by ERR171281.contigs.RAST.CDS.500.
- Water + Nicotinamide adenine dinucleotide + L-valine <-> 3-methyl-2-oxobutanoate + proton + Nicotinamide adenine dinucleotide - reduced + Ammonium in the cytoplasm. Valine dehydrogenase (NAD+) (EC 1.4.1.23), encoded by ERR171281.contigs.RAST.CDS.4791.
- 2-Oxoglutarate + L-valine <-> 3-methyl-2-oxobutanoate + L-glutamate in the cytoplasm. Valine Transaminase (EC 2.6.1.42, 2.6.1.6), encoded by ERR171281.contigs.RAST.CDS.4010 or ERR171281.contigs.RAST.CDS.5425.
- 2-Oxoglutarate + L-isoleucine <-> 3-methyl-2-oxopentanoate + L-glutamate in the cytoplasm. Isoleucine Transaminase (EC 2.6.1.42), encoded by ERR171281.contigs.RAST.CDS.4010 or ERR171281.contigs.RAST.CDS.5425.
- 2-Oxoglutarate + L-leucine <-> 4-methyl-2-oxopentanoate + L-glutamate in the cytoplasm. Leucine Transaminase (EC 2.6.1.42, 2.6.1.6, 2.6.1.67), encoded by ERR171281.contigs.RAST.CDS.4010 or ERR171281.contigs.RAST.CDS.5425.
- (R)-2,3-Dihydroxy-3-methylpentanoate -> 3-methyl-2-oxopentanoate + Water in the cytoplasm. Dihydroxy-acid dehydratase (2,3-dihydroxy-3-methylpentanoate) (EC 4.2.1.9), encoded by ERR171281.contigs.RAST.CDS.504.
- 3-hydroxy-2-methylpropanoate + Nicotinamide adenine dinucleotide -> 2-methyl-3-oxopropanoate + proton + Nicotinamide adenine dinucleotide - reduced in the cytoplasm. 3 hydroxyisobutyrate dehydrogenase (EC 1.1.1.31), encoded by ERR171281.contigs.RAST.CDS.2359 or ERR171281.contigs.RAST.CDS.4404.
- 3-Carboxy-2-hydroxy-4-methylpentanoate + Nicotinamide adenine dinucleotide <-> 3-Carboxy-4-methyl-2-oxopentanoate + proton + Nicotinamide adenine dinucleotide - reduced in the cytoplasm. 3-isopropylmalate dehydrogenase (EC 1.1.1.85), encoded by ERR171281.contigs.RAST.CDS.499.
- 3-Carboxy-2-hydroxy-4-methylpentanoate <-> 2-Isopropylmaleate + Water in the cytoplasm. 3-isopropylmalate dehydratase (EC 4.2.1.33), encoded by ERR171281.contigs.RAST.CDS.497 or ERR171281.contigs.RAST.CDS.498 or (ERR171281.contigs.RAST.CDS.498 and ERR171281.contigs.RAST.CDS.497).
- 2-Isopropylmaleate + Water <-> 3-Carboxy-3-hydroxy-4-methylpentanoate in the cytoplasm. 2-isopropylmalate hydratase (EC 4.2.1.33), encoded by ERR171281.contigs.RAST.CDS.497 or ERR171281.contigs.RAST.CDS.498 or (ERR171281.contigs.RAST.CDS.498 and ERR171281.contigs.RAST.CDS.497).
- (R)-2,3-Dihydroxy-3-methylbutanoate + Nicotinamide adenine dinucleotide phosphate <-> (S)-2-Acetolactate + proton + Nicotinamide adenine dinucleotide phosphate - reduced in the cytoplasm. ketol-acid reductoisomerase (2,3-dihydroxy-3-methylbutanoate) (EC 1.1.1.86), encoded by ERR171281.contigs.RAST.CDS.501.
- (S)-2-Acetolactate <-> 2-Oxo-3-hydroxyisovalerate in the cytoplasm. (S)-2-Acetolactate isomerase (EC 5.4.99.3, 1.1.1.86), encoded by ERR171281.contigs.RAST.CDS.501.
- (R)-2,3-Dihydroxy-3-methylbutanoate + Nicotinamide adenine dinucleotide phosphate <-> 2-Oxo-3-hydroxyisovalerate + proton + Nicotinamide adenine dinucleotide phosphate - reduced in the cytoplasm. ketol-acid reductoisomerase (2,3-dihydroxy-3-methylbutanoate) (EC 1.1.1.86), encoded by ERR171281.contigs.RAST.CDS.501.
- Water + L-leucine + Nicotinamide adenine dinucleotide -> 4-methyl-2-oxopentanoate + proton + Nicotinamide adenine dinucleotide - reduced + Ammonium in the cytoplasm. L-leucine:NAD+ oxidoreductase(deaminating) irreversible, encoded by ERR171281.contigs.RAST.CDS.4791.
- Water + L-isoleucine + Nicotinamide adenine dinucleotide -> 3-methyl-2-oxopentanoate + proton + Nicotinamide adenine dinucleotide - reduced + Ammonium in the cytoplasm. ile-L[c]:nad[c]+ oxidoreductase(deaminating) irreversible, encoded by ERR171281.contigs.RAST.CDS.4791.
- 2-methylacetoacetyl-CoA(4-) + Coenzyme A -> Acetyl-CoA + Propanoyl-CoA in the cytoplasm. 2-Methylacetyl-CoA thiolase (EC 2.3.1.16), encoded by ERR171281.contigs.RAST.CDS.5400 or ERR171281.contigs.RAST.CDS.1372.
- Acetoacetate + Succinyl-CoA -> Acetoacetyl-CoA + Succinate in the cytoplasm. 3-oxoacid CoA-transferase (Succinyl-CoA: acetoacetate) (EC 2.8.3.5), encoded by ERR171281.contigs.RAST.CDS.1370 or ERR171281.contigs.RAST.CDS.1371.

Genes: ERR171281.contigs.RAST.CDS.501, ERR171281.contigs.RAST.CDS.3581, ERR171281.contigs.RAST.CDS.3579, ERR171281.contigs.RAST.CDS.3580, ERR171281.contigs.RAST.CDS.500, ERR171281.contigs.RAST.CDS.503, ERR171281.contigs.RAST.CDS.502, ERR171281.contigs.RAST.CDS.4708, ERR171281.contigs.RAST.CDS.4641, ERR171281.contigs.RAST.CDS.4910, ERR171281.contigs.RAST.CDS.4909, ERR171281.contigs.RAST.CDS.4335, ERR171281.contigs.RAST.CDS.605, ERR171281.contigs.RAST.CDS.504, ERR171281.contigs.RAST.CDS.2359, ERR171281.contigs.RAST.CDS.4404, ERR171281.contigs.RAST.CDS.4010, ERR171281.contigs.RAST.CDS.5425, ERR171281.contigs.RAST.CDS.499, ERR171281.contigs.RAST.CDS.497, ERR171281.contigs.RAST.CDS.498, ERR171281.contigs.RAST.CDS.4791, ERR171281.contigs.RAST.CDS.5400, ERR171281.contigs.RAST.CDS.1372, ERR171281.contigs.RAST.CDS.1370, ERR171281.contigs.RAST.CDS.1371